Lactobacillus paracasei strain B3 (Tjmoutinho/Lactobacillus): Streptomycin biosynthesis
Organism: Lacticaseibacillus paracasei
8 reactions and 10 genes.
The model file names no subsystems; reactions are grouped by the subsystem or pathway that their identifiers have in BiGG, VMH, KEGG or MetaCyc, so a group may be only a fragment of its pathway.

reaction | equation | compartment | EC | gene rule | PMID
dTTP:alpha-D-glucose-1-phosphate thymidylyltransferase | Glucose-1-phosphate + TTP <-> PPi + dTDPglucose | cytosol | 2.7.7.24 | 1597_._134_._peg_._1489 or 1597_._134_._peg_._2351 | -
dTDPglucose 4,6-hydro-lyase | dTDPglucose -> H2O + dTDP-4-oxo-6-deoxy-D-glucose | cytosol | 4.2.1.46 | 1597_._134_._peg_._1491 or 1597_._134_._peg_._2107 | -
dTDP-4-dehydro-6-deoxy-D-glucose 3,5-epimerase | dTDP-4-oxo-6-deoxy-D-glucose <-> dTDP-4-oxo-L-rhamnose | cytosol | 5.1.3.13 | 1597_._134_._peg_._1490 | -
dTDP-6-deoxy-L-mannose:NADP+ 4-oxidoreductase | NADP + dTDP-rhamnose <-> NADPH + H+ + dTDP-4-oxo-L-rhamnose | cytosol | 1.1.1.133 | 1597_._134_._peg_._1492 or 1597_._134_._peg_._1492 | -
1D-myo-Inositol 3-phosphate phosphohydrolase | H2O + Inositol 3-phosphate -> Phosphate + L-Inositol | cytosol | 3.1.3.25 | 1597_._134_._peg_._1873 | -
myo-Inositol:NAD+ 2-oxidoreductase | NAD + L-Inositol <-> NADH + H+ + 2-Inosose | cytosol | 1.1.1.18 | 1597_._134_._peg_._3139 | -
ATP:streptomycin 6-phosphotransferase | ATP + Streptomycin <-> ADP + Streptomycin 6-phosphate | cytosol | 2.7.1.72 | 1597_._134_._peg_._2783 | -
ATP:D-glucose 6-phosphotransferase | ATP + D-Glucose <-> ADP + H+ + D-glucose-6-phosphate | cytosol | 2.7.1.1, 2.7.1.2 | 1597_._134_._peg_._242 | -

Genes: 1597_._134_._peg_._1490, 1597_._134_._peg_._1491, 1597_._134_._peg_._2107, 1597_._134_._peg_._3139, 1597_._134_._peg_._1489, 1597_._134_._peg_._2351, 1597_._134_._peg_._1873, 1597_._134_._peg_._2783, 1597_._134_._peg_._242, 1597_._134_._peg_._1492